AGORA2 Escherichia coli MP021552 8: Nucleotide interconversion
Organism: Escherichia coli MP021552 8
85 reactions and 75 genes.

1. 2,3-Cyclic UMP 3-nucleotidohydrolase, EC 3.1.4.16
   2,3-cyclic UMP(1-) + H2O → 3-UMP(2-) + H+  (cytosol)
   Genes: ECMP0215528_RS24020

2. 2,3-Cyclic CMP 3-nucleotidohydrolase, EC 3.1.4.16
   2,3-Cyclic CMP + H2O → 3-cmp + H+  (cytosol)
   Genes: ECMP0215528_RS24020

3. 2,3-Cyclic AMP 3-nucleotidohydrolase, EC 3.1.4.16
   2,3-Cyclic AMP + H2O → 3-AMP(2-) + H+  (cytosol)
   Genes: ECMP0215528_RS24020

4. 2,3-Cyclic GMP 3-nucleotidohydrolase, EC 3.1.4.16
   2,3-Cyclic GMP + H2O → 3-GMP + H+  (cytosol)
   Genes: ECMP0215528_RS24020

5. Adenylate Kinase, EC 2.7.4.3
   AMP + ATP ⇌ 2 ADP  (cytosol)
   Genes: 1116133.3.539_17.peg

6. adenylate kinase (Inorganic triphosphate), EC 2.7.4.3
   AMP + triphosphate(5-) ⇌ ADP + Diphosphate  (cytosol)
   Genes: WP_001220233.1 or ECMP0215528_RS02625

7. Adentylate Kinase (GTP), EC 2.7.4.10, 2.7.4.4
   AMP + GTP ⇌ ADP + GDP  (cytosol)
   Genes: 1116133.3.539_17.peg

8. Adenylate Cyclase, EC 4.6.1.1
   ATP → 3,5-cyclic AMP(1-) + Diphosphate  (cytosol)
   Genes: (ECMP0215528_RS21420 or WP_000281680.1 or ECMP0215528_RS17410) or (ECMP0215528_RS21420 or WP_000281680.1 or ECMP0215528_RS17410)

9. 3, 5-Cyclic-Nucleotide Phosphodiesterase, EC 3.1.4.17, 3.1.4.53
   3,5-cyclic AMP(1-) + H2O → AMP + H+  (cytosol)
   Genes: ECMP0215528_RS14925 or ECMP0215528_RS24630 or ECMP0215528_RS17295

10. ADPribose Diphosphatase, EC 3.6.1.13
   ADPribose + H2O → AMP + 2 H+ + alpha-D-Ribose 5-phosphate  (cytosol)
   Genes: ECMP0215528_RS17305 or WP_000917117.1

11. AMP nucleosidase, EC 3.2.2.4
   AMP + H2O → Adenine + alpha-D-Ribose 5-phosphate  (cytosol)
   Genes: WP_001060257.1 or ECMP0215528_RS11330

12. adenine deaminase, EC 3.5.4.2
   Adenine + H2O + H+ → Hypoxanthine + Ammonium  (cytosol)
   Genes: ECMP0215528_RS20665 or WP_001065695.1

13. hypoxanthine dehydrogenase, EC 1.17.1.4
   H2O + Hypoxanthine + NAD+ → H+ + NADH + Xanthine  (cytosol)
   Genes: ECMP0215528_RS01685 or ECMP0215528_RS16390 or ECMP0215528_RS16395 or ECMP0215528_RS16400

14. Purine-Nucleoside Phosphorylase (Xanthosine), EC 2.4.2.-, 2.4.2.1
   phosphate + xanthosine ⇌ alpha-D-Ribose 1-phosphate + Xanthine  (cytosol)
   Genes: ECMP0215528_RS00130 or ECMP0215528_RS13865 or (WP_000084573.1 or WP_000224877.1)

15. Purine-Nucleoside Phosphorylase (Adenosine), EC 2.4.2.1
   Adenosine + phosphate ⇌ Adenine + alpha-D-Ribose 1-phosphate  (cytosol)
   Genes: ECMP0215528_RS00130 or ECMP0215528_RS13865 or (WP_000224877.1 or WP_000084573.1)

16. Ap4A hydrolase, EC 3.6.1.41
   P(1),P(4)-bis(5-adenosyl) tetraphosphate(4-) + H2O → 2 ADP + 2 H+  (cytosol)
   Genes: ECMP0215528_RS00490

17. 3, 5-Bisphosphate Nucleotidase, EC 3.1.3.7, 3.1.3.97
   H2O + adenosine 3,5-bismonophosphate(4-) → AMP + phosphate  (cytosol)
   Genes: ECMP0215528_RS24025

18. 3,5-Cyclic-nucleotide 5-nucleotidohydrolase
   3,5-Cyclic nucleotide + H2O ⇌ Nucleoside 5-phosphate  (cytosol)
   Genes: ECMP0215528_RS17295 or ECMP0215528_RS14925 or ECMP0215528_RS24630

19. ATPcytidine 5-Phosphotransferase, EC 2.7.1.213, 2.7.1.48
   ATP + Cytidine → ADP + CMP + H+  (cytosol)
   Genes: ECMP0215528_RS11925 or WP_001295424.1 or (WP_000808373.1 or ECMP0215528_RS15965)

20. cytidine kinase (GTP), EC 2.7.1.213, 2.7.1.48
   Cytidine + GTP → CMP + GDP + H+  (cytosol)
   Genes: ECMP0215528_RS11925 or WP_001295424.1 or (WP_000808373.1 or ECMP0215528_RS15965)

21. Cytidylate Kinase (CMP), EC 2.7.4.14, 2.7.4.25
   ATP + CMP ⇌ ADP + CDP  (cytosol)
   Genes: ECMP0215528_RS05285 or WP_000125016.1

22. adenylate kinase (CTP)
   AMP + CTP ⇌ ADP + CDP  (cytosol)
   Genes: 1116133.3.539_17.peg

23. Nucleoside-Diphosphate Kinase (ATP:CDP), EC 2.7.4.6
   ATP + CDP ⇌ ADP + CTP  (cytosol)
   Genes: ECMP0215528_RS14420 or WP_000963837.1

24. dCTP deaminase, EC 3.5.4.13
   CTP + H2O + H+ → Ammonium + UTP  (cytosol)
   Genes: ECMP0215528_RS11920 or WP_001234767.1

25. CTP Synthase (NH3), EC 6.3.4.2
   ATP + Ammonium + UTP → ADP + CTP + 2 H+ + phosphate  (cytosol)
   Genes: ECMP0215528_RS15845 or (WP_000207683.1 or ECMP0215528_RS18005)

26. ribonucleoside-triphosphate reductase (CTP), EC 1.17.4.2
   CTP + Reduced thioredoxin → dCTP + H2O + Oxidized thioredoxin  (cytosol)
   Genes: ECMP0215528_RS24245

27. adenylate kinase (dCTP)
   AMP + dCTP ⇌ ADP + dCDP  (cytosol)
   Genes: 1116133.3.539_17.peg

28. Cytidylate Kinase (dCMP), EC 2.7.4.13, 2.7.4.14, 2.7.4.25
   ATP + dCMP ⇌ ADP + dCDP  (cytosol)
   Genes: WP_000125016.1 or ECMP0215528_RS05285

29. Nucleoside-Diphosphate Kinase (ATP:dCDP), EC 2.7.4.6
   ATP + dCDP ⇌ ADP + dCTP  (cytosol)
   Genes: ECMP0215528_RS14420 or WP_000963837.1

30. dCTP deaminase, EC 3.5.4.13
   dCTP + H2O + H+ → dUTP + Ammonium  (cytosol)
   Genes: WP_001234767.1 or ECMP0215528_RS11920

31. adenylate kinase (dUTP)
   AMP + dUTP ⇌ ADP + dUDP  (cytosol)
   Genes: 1116133.3.539_17.peg

32. Nucleoside-Diphosphate Kinase (ATP:dUDP), EC 2.7.4.6
   ATP + dUDP ⇌ ADP + dUTP  (cytosol)
   Genes: ECMP0215528_RS14420 or WP_000963837.1

33. ATP:dUMP Phosphotransferase, EC 3.2.1.18
   ATP + dUMP ⇌ ADP + dUDP  (cytosol)
   Genes: ECMP0215528_RS23350 or ECMP0215528_RS20560 or WP_001295237.1

34. UTPcytidine 5-phosphotransferase, EC 2.7.1.48
   Cytidine + UTP → CMP + H+ + UDP  (cytosol)
   Genes: ECMP0215528_RS11925 or WP_001295424.1 or (ECMP0215528_RS15965 or WP_000808373.1)

35. Nucleoside-Diphosphate Kinase (ATP:UDP), EC 2.7.4.6
   ATP + UDP ⇌ ADP + UTP  (cytosol)
   Genes: 1116133.3.2905_16.peg

36. ribonucleoside-triphosphate reductase (UTP), EC 1.17.4.2
   Reduced thioredoxin + UTP → dUTP + H2O + Oxidized thioredoxin  (cytosol)
   Genes: ECMP0215528_RS24245

37. Uridine triphosphate:AMP phosphotransferase, EC 2.7.4.10
   AMP + UTP ⇌ ADP + UDP  (cytosol)
   Genes: 1116133.3.539_17.peg

38. Ribonucleoside-Diphosphate Reductase (CDP), EC 1.17.4.1
   CDP + Reduced thioredoxin → dCDP + H2O + Oxidized thioredoxin  (cytosol)
   Genes: ECMP0215528_RS12800 or (ECMP0215528_RS15330 and ECMP0215528_RS15320 and ECMP0215528_RS15325) or ECMP0215528_RS12795

39. Deoxyguanylate Kinase (dGMP:ATP), EC 2.7.4.12, 2.7.4.13, 2.7.4.8
   ATP + dGMP ⇌ ADP + dGDP  (cytosol)
   Genes: (WP_001295237.1 or ECMP0215528_RS20560 or ECMP0215528_RS23350) or (WP_001295237.1 or ECMP0215528_RS20560 or ECMP0215528_RS23350)

40. adenylate kinase (dGTP)
   AMP + dGTP ⇌ ADP + dGDP  (cytosol)
   Genes: 1116133.3.539_17.peg

41. Nucleoside-Diphosphate Kinase (ATP:dGDP), EC 2.7.4.6
   ATP + dGDP ⇌ ADP + dGTP  (cytosol)
   Genes: ECMP0215528_RS14420 or WP_000963837.1

42. Deoxyuridine Kinase (ATP:Deoxyuridine), EC 2.7.1.145, 2.7.1.21
   ATP + Deoxyuridine → ADP + dUMP + H+  (cytosol)
   Genes: (WP_000068067.1 or ECMP0215528_RS07145) or WP_001173673.1

43. Thymidylate Synthase, EC 2.1.1.45
   dUMP + 5,10-Methylenetetrahydrofolate → 7,8-Dihydrofolate + dTMP  (cytosol)
   Genes: 1116133.3.3255_20.peg

44. DTMP Kinase, EC 2.7.4.12, 2.7.4.13, 2.7.4.9
   ATP + dTMP → ADP + dTDP  (cytosol)
   Genes: ECMP0215528_RS06270 or WP_001257000.1

45. adenylate kinase (dTTP)
   AMP + dTTP ⇌ ADP + dTDP  (cytosol)
   Genes: 1116133.3.539_17.peg

46. Nucleoside-Diphosphate Kinase (ATP:dTDP), EC 2.7.4.6
   ATP + dTDP ⇌ ADP + dTTP  (cytosol)
   Genes: ECMP0215528_RS14420 or WP_000963837.1

47. Deoxyuridine Phosphorylase, EC 2.4.2.1, 2.4.2.2, 2.4.2.3, 2.4.2.4
   Deoxyuridine + phosphate ⇌ 2-Deoxy-D-ribose 1-phosphate + uracil  (cytosol)
   Genes: ECMP0215528_RS00130 or (WP_000224877.1 or WP_000084573.1)

48. guanosine-5-triphosphate,3-diphosphate diphosphatase, EC 3.6.1.40
   Guanosine 3-diphosphate 5-triphosphate + H2O → H+ + phosphate + Guanosine 3,5-bis(diphosphate)  (cytosol)
   Genes: WP_001356299.1 or ECMP0215528_RS21275

49. guanosine-3,5-bis(diphosphate) 3-diphosphatase, EC 3.1.7.2
   H2O + Guanosine 3,5-bis(diphosphate) → GDP + Diphosphate  (cytosol)
   Genes: ECMP0215528_RS15865 or ECMP0215528_RS20570

50. Inosine hydrolase, EC 3.2.2.8
   H2O + Inosine → Hypoxanthine + D-ribose  (cytosol)
   Genes: ECMP0215528_RS00380 or ECMP0215528_RS12420

51. Nucleoside-Diphosphate Kinase (ATP:GDP), EC 2.7.4.6
   ATP + GDP ⇌ ADP + GTP  (cytosol)
   Genes: ECMP0215528_RS14420 or WP_000963837.1

52. Nucleoside-Diphosphate Kinase (ATP:DIDP), EC 2.7.4.6
   ATP + dIDP ⇌ ADP + dITP(4-)  (cytosol)
   Genes: WP_000963837.1

53. ATP:nucleoside-phosphate phosphotransferase
   ATP + Nucleoside phosphate ⇌ ADP + Nucleoside diphosphate  (cytosol)
   Genes: WP_001295237.1 or ECMP0215528_RS23350 or ECMP0215528_RS20560

54. 5-Nucleotidase (dAMP), EC 3.1.3.5, 3.1.3.89
   dAMP(2-) + H2O → 2-deoxyadenosine + phosphate  (cytosol)
   Genes: ECMP0215528_RS02655

55. Deoxyadenosine Deaminase, EC 3.5.4.4
   2-deoxyadenosine + H2O + H+ → Deoxyinosine + Ammonium  (cytosol)
   Genes: WP_000567478.1 or ECMP0215528_RS09400

56. 5-Nucleotidase (AMP), EC 3.1.3.5
   AMP + H2O → Adenosine + phosphate  (cytosol)
   Genes: ECMP0215528_RS02655

57. Adenosine Kinase, EC 2.7.1.20, 2.7.1.74
   Adenosine + ATP → ADP + AMP + H+  (cytosol)
   Genes: ECMP0215528_RS00755 or WP_001269520.1

58. 5-Nucleotidase (dGMP), EC 3.1.3.5, 3.1.3.89
   dGMP + H2O → Deoxyguanosine + phosphate  (cytosol)
   Genes: ECMP0215528_RS02655

59. 3, 5-Cyclic-Nucleotide Phosphodiesterase, EC 3.1.4.17, 3.1.4.35
   3,5-cyclic GMP(1-) + H2O → GMP + H+  (cytosol)
   Genes: ECMP0215528_RS17295 or ECMP0215528_RS14925 or ECMP0215528_RS24630

60. Guanylate Kinase (GMP:ATP), EC 2.7.4.8
   ATP + GMP ⇌ ADP + GDP  (cytosol)
   Genes: (WP_001295237.1 or ECMP0215528_RS20560 or ECMP0215528_RS23350) or (WP_001295237.1 or ECMP0215528_RS23350 or ECMP0215528_RS20560)

61. guanylate kinase (GMPdATP), EC 2.7.4.8
   dATP + GMP ⇌ dADP + GDP  (cytosol)
   Genes: ECMP0215528_RS23350 or ECMP0215528_RS20560 or WP_001295237.1

62. adenylate kinase (dATP)
   AMP + dATP ⇌ ADP + dADP  (cytosol)
   Genes: 1116133.3.539_17.peg

63. Nucleoside-Diphosphate Kinase (ATP:dADP), EC 2.7.4.6
   ATP + dADP ⇌ ADP + dATP  (cytosol)
   Genes: ECMP0215528_RS14420 or WP_000963837.1

64. ATP:AMP Phosphotransferase Ec:2.7.4.11
   ATP + dAMP(2-) ⇌ ADP + dADP  (cytosol)
   Genes: ECMP0215528_RS02625 or WP_001220233.1

65. GMP Reductase, EC 1.7.1.7
   GMP + 2 H+ + NADPH → IMP + NADP+ + Ammonium  (cytosol)
   Genes: 1116133.3.159.peg

66. Adenylosuccinate Synthase, EC 6.3.4.4
   L-aspartate + GTP + IMP → N6-(1,2-Dicarboxyethyl)-AMP + GDP + 2 H+ + phosphate  (cytosol)
   Genes: 1116133.3.4803.peg

67. IMP Dehydrogenase, EC 1.1.1.205
   H2O + IMP + NAD+ → H+ + NADH + Xanthosine 5-phosphate  (cytosol)
   Genes: 1116133.3.2893_19.peg

68. GMP Synthase, EC 6.3.5.2
   ATP + L-glutamine + H2O + Xanthosine 5-phosphate → AMP + L-glutamate + GMP + 2 H+ + Diphosphate  (cytosol)
   Genes: 1116133.3.2894_17.peg

69. 5-Nucleotidase (GMP), EC 3.1.3.5
   GMP + H2O → Guanosine + phosphate  (cytosol)
   Genes: ECMP0215528_RS02655

70. Guanosine ribohydrolase, EC 3.2.2.1
   Guanosine + H2O → Guanine + D-ribose  (cytosol)
   Genes: ECMP0215528_RS12420 or ECMP0215528_RS00380

71. guanosine kinase, EC 2.7.1.73
   ATP + Guanosine → ADP + GMP + H+  (cytosol)
   Genes: ECMP0215528_RS02640

72. Guanosine Aminohydrolase, EC 3.5.4.15
   Guanosine + H2O + H+ ⇌ Ammonium + xanthosine  (cytosol)
   Genes: ECMP0215528_RS11660

73. Xanthosine hydrolase, EC 3.2.2.8
   H2O + xanthosine → D-ribose + Xanthine  (cytosol)
   Genes: ECMP0215528_RS00380 or ECMP0215528_RS12420

74. 5-Nucleotidase (XMP), EC 3.1.3.5
   H2O + Xanthosine 5-phosphate → phosphate + xanthosine  (cytosol)
   Genes: ECMP0215528_RS02655

75. Ribonucleoside-Diphosphate Reductase (ADP), EC 1.17.4.1
   ADP + Reduced thioredoxin → dADP + H2O + Oxidized thioredoxin  (cytosol)
   Genes: ECMP0215528_RS12800 or (ECMP0215528_RS15325 and ECMP0215528_RS15320 and ECMP0215528_RS15330) or ECMP0215528_RS12795

76. Ribonucleoside-Diphosphate Reductase (GDP), EC 1.17.4.1
   GDP + Reduced thioredoxin → dGDP + H2O + Oxidized thioredoxin  (cytosol)
   Genes: ECMP0215528_RS12800 or (ECMP0215528_RS15330 and ECMP0215528_RS15320 and ECMP0215528_RS15325) or ECMP0215528_RS12795

77. Ribonucleoside-Diphosphate Reductase (UDP), EC 1.17.4.1
   Reduced thioredoxin + UDP → dUDP + H2O + Oxidized thioredoxin  (cytosol)
   Genes: ECMP0215528_RS12800 or (ECMP0215528_RS15320 and ECMP0215528_RS15330 and ECMP0215528_RS15325) or ECMP0215528_RS12795

78. ribonucleoside-triphosphate reductase (ATP), EC 1.17.4.2
   ATP + Reduced thioredoxin → dATP + H2O + Oxidized thioredoxin  (cytosol)
   Genes: ECMP0215528_RS24245

79. ribonucleoside-triphosphate reductase (GTP), EC 1.17.4.2
   GTP + Reduced thioredoxin → dGTP + H2O + Oxidized thioredoxin  (cytosol)
   Genes: ECMP0215528_RS24245

80. Sulfate Adenylyltransferase, EC 2.7.7.4
   ATP + H+ + sulfate → 5-adenylyl sulfate(2-) + Diphosphate  (cytosol)
   Genes: 1116133.3.3174_9.peg or 1116133.3.3175_10.peg

81. Adenylyl-Sulfate Kinase, EC 2.7.1.25
   5-adenylyl sulfate(2-) + ATP → ADP + H+ + Phosphoadenosine phosphosulfate  (cytosol)
   Genes: 1116133.3.3173.peg

82. Thymidine Kinase (ATP:Thymidine), EC 2.7.1.145, 2.7.1.21
   ATP + Thymidine → ADP + dTMP + H+  (cytosol)
   Genes: (ECMP0215528_RS07145 or WP_000068067.1) or WP_001173673.1

83. UMP Kinase, EC 2.7.4.14, 2.7.4.22, 2.7.4.4
   ATP + UMP ⇌ ADP + UDP  (cytosol)
   Genes: (WP_001220233.1 or ECMP0215528_RS02625) or (ECMP0215528_RS20560 or ECMP0215528_RS23350 or WP_001295237.1)

84. ITPcytidine 5-phosphotransferase, EC 2.7.4.14
   Cytidine + ITP(3-) → CMP + H+ + IDP(3-)  (cytosol)
   Genes: (WP_000125016.1 or ECMP0215528_RS05285) or (ECMP0215528_RS15965 or WP_000808373.1)

85. Nucleoside-Diphosphate Kinase (ATP:IDP), EC 2.7.4.6
   ATP + IDP(3-) ⇌ ADP + ITP(3-)  (cytosol)
   Genes: ECMP0215528_RS14420 or WP_000963837.1

Genes: ECMP0215528_RS24020, ECMP0215528_RS20665, WP_001065695.1, 1116133.3.539_17.peg, WP_001220233.1, ECMP0215528_RS02625, ECMP0215528_RS21420, WP_000281680.1, ECMP0215528_RS17410, ECMP0215528_RS00755, WP_001269520.1, ECMP0215528_RS17305, WP_000917117.1, 1116133.3.3173.peg, 1116133.3.4803.peg, WP_001060257.1, ECMP0215528_RS11330, ECMP0215528_RS00490, ECMP0215528_RS24025, ECMP0215528_RS17295, ECMP0215528_RS14925, ECMP0215528_RS24630, ECMP0215528_RS15845, WP_000207683.1, ECMP0215528_RS18005, ECMP0215528_RS11925, WP_001295424.1, WP_000808373.1, ECMP0215528_RS15965, WP_000125016.1, ECMP0215528_RS05285, WP_000567478.1, ECMP0215528_RS09400, WP_001234767.1, ECMP0215528_RS11920, WP_001295237.1, ECMP0215528_RS20560, ECMP0215528_RS23350, ECMP0215528_RS06270, WP_001257000.1, WP_000068067.1, ECMP0215528_RS07145, WP_001173673.1, ECMP0215528_RS00130, WP_000224877.1, WP_000084573.1, 1116133.3.159.peg, 1116133.3.2894_17.peg, ECMP0215528_RS12420, ECMP0215528_RS00380, ECMP0215528_RS02640, WP_001356299.1, ECMP0215528_RS21275, ECMP0215528_RS01685, ECMP0215528_RS16390, ECMP0215528_RS16395, ECMP0215528_RS16400, 1116133.3.2893_19.peg, ECMP0215528_RS14420, WP_000963837.1, 1116133.3.2905_16.peg, ECMP0215528_RS02655, ECMP0215528_RS15865, ECMP0215528_RS20570, ECMP0215528_RS13865, ECMP0215528_RS12800, ECMP0215528_RS15325, ECMP0215528_RS15320, ECMP0215528_RS15330, ECMP0215528_RS12795, ECMP0215528_RS24245, 1116133.3.3174_9.peg, 1116133.3.3175_10.peg, 1116133.3.3255_20.peg, ECMP0215528_RS11660